One subsystem of Lactobacillus plantarum strain 2003wt genome assembly (Tjmoutinho/Lactobacillus), a genome-scale metabolic model of Lactiplantibacillus plantarum: 3 reactions and 3 genes.
The model file names no subsystems; reactions are grouped by the subsystem or pathway that their identifiers have in BiGG, VMH, KEGG or MetaCyc, so a group may be only a fragment of its pathway.

1. (S)-malate hydro-lyase (fumarate-forming), EC 4.2.1.2
   L-Malate <-> H2O + Fumarate  (cytosol)
   Genes: 1590_._550_._peg_._440

2. 3-Carboxy-1-hydroxypropyl-ThPP:lipoamde, EC 1.2.4.2
   Lipoamide + 3-Carboxy-1-hydroxypropyl-ThPP <-> TPP + S-Succinyldihydrolipoamide  (cytosol)
   Genes: 1590_._550_._peg_._3227 or 1590_._550_._peg_._3442

3. 2-Oxoglutarate:Thiamin diphosphate 2-oxidoreductase(decarboxylating, EC 1.2.4.2
   2-Oxoglutarate + TPP + H+ -> CO2 + 3-Carboxy-1-hydroxypropyl-ThPP  (cytosol)
   Genes: 1590_._550_._peg_._3227 or 1590_._550_._peg_._3442

Subsystem: Citrate cycle (TCA cycle)